# Metabolic pathways - Trypanosoma cruzi (part 2 of 4)
KEGG pathway tcr01100
Organism: Trypanosoma cruzi (Eukaryotes > Protists > Euglenozoa > Kinetoplasts)
Derived from the reference map by orthology, which does not show that the pathway is active here.

[N-glycan precursor biosynthesis (module M00055, partly present)]
8. (GlcNAc)2 (Man)5 (PP-Dol)1 <=> (GlcNAc)2 (Man)6 (PP-Dol)1. Dolichyl phosphate D-mannose + G00006 <=> Dolichyl phosphate + G10595 (R06258, EC 2.4.1.258). Catalysed by alpha-1,3-mannosyltransferase: 510187.404.
9. (GlcNAc)2 (Man)6 (PP-Dol)1 <=> (GlcNAc)2 (Man)7 (PP-Dol)1. Dolichyl phosphate D-mannose + G10595 <=> Dolichyl phosphate + G10596 (R06259, EC 2.4.1.259). Catalysed by alpha-1,2-mannosyltransferase: 507603.150, 509429.220.
10. (GlcNAc)2 (Man)7 (PP-Dol)1 <=> (GlcNAc)2 (Man)8 (PP-Dol)1. Dolichyl phosphate D-mannose + G10596 <=> Dolichyl phosphate + G10597 (R06260, EC 2.4.1.260). Catalysed by alpha-1,6-mannosyltransferase: 509317.50, 511621.60.
11. (GlcNAc)2 (Man)8 (PP-Dol)1 <=> (GlcNAc)2 (Man)9 (PP-Dol)1. Dolichyl phosphate D-mannose + G10597 <=> Dolichyl phosphate + G00007 (R06261, EC 2.4.1.261). Catalysed by alpha-1,2-mannosyltransferase: 507603.150, 509429.220.
12. From the substrate of step 1: Dolichyl phosphate <=> Dolichyl beta-D-glucosyl phosphate. Reaction R01005. No gene is listed for this step.
13. Dolichyl beta-D-glucosyl phosphate + (GlcNAc)2 (Man)9 (PP-Dol)1 <=> (Glc)1 (GlcNAc)2 (Man)9 (PP-Dol)1. Reaction R06262. No gene is listed for this step.
14. (Glc)1 (GlcNAc)2 (Man)9 (PP-Dol)1 <=> (Glc)2 (GlcNAc)2 (Man)9 (PP-Dol)1. Reaction R06263. No gene is listed for this step.
15. (Glc)2 (GlcNAc)2 (Man)9 (PP-Dol)1 <=> (Glc)3 (GlcNAc)2 (Man)9 (PP-Dol)1. Reaction R06264. No gene is listed for this step.

[Ergocalciferol biosynthesis, FPP => ergosterol/ergocalciferol (module M00102, partly present)]
1. trans,trans-Farnesyl diphosphate <=> Presqualene diphosphate. 2 trans,trans-Farnesyl diphosphate <=> Diphosphate + Presqualene diphosphate (R00702, EC 2.5.1.21). Catalysed by farnesyl-diphosphate farnesyltransferase: 507897.20, 508369.20.
2. Presqualene diphosphate <=> Squalene. Presqualene diphosphate + NADPH + H+ <=> Diphosphate + Squalene + NADP+ (R02872, EC 2.5.1.21). Catalysed by farnesyl-diphosphate farnesyltransferase: 507897.20, 508369.20.
3. Squalene <=> (S)-2,3-Epoxysqualene. Squalene + Oxygen + [Reduced NADPH---hemoprotein reductase] <=> (S)-2,3-Epoxysqualene + [Oxidized NADPH---hemoprotein reductase] + H2O (R02874, EC 1.14.14.17). Catalysed by squalene monooxygenase: 509589.20.
4. (S)-2,3-Epoxysqualene <=> Lanosterol (R03199, EC 5.4.99.7). Catalysed by lanosterol synthase: 506825.170, 508175.70.
5. Lanosterol <=> 4,4-Dimethyl-5alpha-cholesta-8,14,24-trien-3beta-ol. Lanosterol + 3 [Reduced NADPH---hemoprotein reductase] + 3 Oxygen <=> 4,4-Dimethyl-5alpha-cholesta-8,14,24-trien-3beta-ol + Formate + 3 [Oxidized NADPH---hemoprotein reductase] + 4 H2O (R05640, EC 1.14.14.154). Catalysed by sterol 14alpha-demethylase: 506297.260, 510101.50.
6. 4,4-Dimethyl-5alpha-cholesta-8,14,24-trien-3beta-ol <=> 14-Demethyllanosterol. 14-Demethyllanosterol + NADP+ <=> 4,4-Dimethyl-5alpha-cholesta-8,14,24-trien-3beta-ol + NADPH + H+ (R05639, EC 1.3.1.70). Catalysed by Delta14-sterol reductase: 507129.30, 507969.60.
7. 14-Demethyllanosterol <=> 4alpha-Methylzymosterol-4-carboxylate. Reaction R07509. No gene is listed for this step.
8. 4alpha-Methylzymosterol-4-carboxylate <=> 3-Keto-4-methylzymosterol. Reaction R07494. No gene is listed for this step.
9. 3-Keto-4-methylzymosterol <=> 4alpha-Methylzymosterol. Reaction R07495. No gene is listed for this step.
10. 4alpha-Methylzymosterol <=> 4alpha-Carboxy-5alpha-cholesta-8,24-dien-3beta-ol. Reaction R12403. No gene is listed for this step.
11. 4alpha-Carboxy-5alpha-cholesta-8,24-dien-3beta-ol <=> Zymosterone. Reaction R12404. No gene is listed for this step.
12. Zymosterone <=> Zymosterol. Reaction R12405. No gene is listed for this step.
13. Zymosterol <=> Fecosterol. S-Adenosyl-L-methionine + Zymosterol <=> S-Adenosyl-L-homocysteine + Fecosterol (R04427, EC 2.1.1.41). Catalysed by sterol 24-C-methyltransferase: 504191.10, 505683.10, 510185.10.
14. Fecosterol <=> Episterol (R07497). Catalysed by C-8 sterol isomerase: 510329.90.
15. Episterol <=> 5-Dehydroepisterol. Episterol + 2 Ferrocytochrome b5 + Oxygen + 2 H+ <=> 5-Dehydroepisterol + 2 Ferricytochrome b5 + 2 H2O (R07491, EC 1.14.19.20). Catalysed by Delta7-sterol 5-desaturase: 473111.10, 507853.10.
16. 5-Dehydroepisterol <=> Ergosta-5,7,22,24(28)-tetraen-3beta-ol. Reaction R07506. No gene is listed for this step.
17. Ergosta-5,7,22,24(28)-tetraen-3beta-ol <=> Ergosterol. Ergosterol + NADP+ <=> Ergosta-5,7,22,24(28)-tetraen-3beta-ol + NADPH + H+ (R05641, EC 1.3.1.71). Catalysed by Delta24(24(1))-sterol reductase: 506577.120, 507709.90.
18. Ergosterol <=> Vitamin D2. Ergosterol + hn <=> Vitamin D2 (R03677). Non-enzymatic.

[Leucine degradation, leucine => acetoacetate + acetyl-CoA (module M00036, partly present)]
1. L-Leucine <=> 4-Methyl-2-oxopentanoate. Reaction R01090. No gene is listed for this step.
2. 4-Methyl-2-oxopentanoate + Enzyme N6-(lipoyl)lysine => [Dihydrolipoyllysine-residue (2-methylpropanoyl)transferase] S-(3-methylbutanoyl)dihydrolipoyllysine. 4-Methyl-2-oxopentanoate + Thiamin diphosphate <=> 3-Methyl-1-hydroxybutyl-ThPP + CO2 (R07601, EC 1.2.4.4). Catalysed by 2-oxoisovalerate dehydrogenase E1 component subunit alpha: 506853.50, 508781.110; 2-oxoisovalerate dehydrogenase E1 component subunit beta: 506295.160, 511469.100. Then: 3-Methyl-1-hydroxybutyl-ThPP + Enzyme N6-(lipoyl)lysine <=> [Dihydrolipoyllysine-residue (2-methylpropanoyl)transferase] S-(3-methylbutanoyl)dihydrolipoyllysine + Thiamin diphosphate (R07602, EC 1.2.4.4). Catalysed by 2-oxoisovalerate dehydrogenase E1 component subunit alpha: 506853.50, 508781.110; 2-oxoisovalerate dehydrogenase E1 component subunit beta: 506295.160, 511469.100.
3. [Dihydrolipoyllysine-residue (2-methylpropanoyl)transferase] S-(3-methylbutanoyl)dihydrolipoyllysine <=> 3-Methylbutanoyl-CoA + Enzyme N6-(dihydrolipoyl)lysine. 3-Methylbutanoyl-CoA + Enzyme N6-(dihydrolipoyl)lysine <=> CoA + [Dihydrolipoyllysine-residue (2-methylpropanoyl)transferase] S-(3-methylbutanoyl)dihydrolipoyllysine (R04097, EC 2.3.1.168). Catalysed by 2-oxoisovalerate dehydrogenase E2 component (dihydrolipoyl transacylase): 507601.70, 510351.90.
4. Enzyme N6-(dihydrolipoyl)lysine <=> Enzyme N6-(lipoyl)lysine. Reaction R07618 (506701.10, 507089.270, 507757.60, 507757.70, 508933.10, 508933.20, 509379.10, 511025.110), as in step 6 of module M00009.
5. From the product of step 3: 3-Methylbutanoyl-CoA <=> 3-Methylcrotonyl-CoA. 3-Methylbutanoyl-CoA + FAD <=> 3-Methylcrotonyl-CoA + FADH2 (R04095, EC 1.3.8.4, 1.3.8.7). Catalysed by acyl-CoA dehydrogenase: 509153.120, 510303.290; isovaleryl-CoA dehydrogenase: 506629.220, 509829.20.
6. 3-Methylcrotonyl-CoA <=> 3-Methylglutaconyl-CoA. ATP + 3-Methylcrotonyl-CoA + HCO3- <=> ADP + Orthophosphate + 3-Methylglutaconyl-CoA (R04138, EC 6.4.1.4). Catalysed by 3-methylcrotonyl-CoA carboxylase alpha subunit: 504835.20, 509913.10; 3-methylcrotonyl-CoA carboxylase beta subunit: 506773.40, 508799.170.
7. 3-Methylglutaconyl-CoA <=> (S)-3-Hydroxy-3-methylglutaryl-CoA. (S)-3-Hydroxy-3-methylglutaryl-CoA <=> 3-Methylglutaconyl-CoA + H2O (R02085, EC 4.2.1.18). Catalysed by methylglutaconyl-CoA hydratase: 506959.40, 510997.40.
8. (S)-3-Hydroxy-3-methylglutaryl-CoA <=> Acetoacetate. (S)-3-Hydroxy-3-methylglutaryl-CoA <=> Acetyl-CoA + Acetoacetate (R01360, EC 4.1.3.4). Catalysed by hydroxymethylglutaryl-CoA lyase: 506635.80, 508027.129, 508029.10.

[Methionine salvage pathway (module M00034, partly present)]
1. L-Methionine <=> S-Adenosyl-L-methionine. Orthophosphate + Diphosphate + S-Adenosyl-L-methionine <=> ATP + L-Methionine + H2O (R00177, EC 2.5.1.6). Catalysed by S-adenosylmethionine synthetase: 506945.160, 510445.50.
2. S-Adenosyl-L-methionine <=> S-Adenosylmethioninamine. S-Adenosyl-L-methionine + H+ <=> S-Adenosylmethioninamine + CO2 (R00178, EC 4.1.1.50). Catalysed by S-adenosylmethionine decarboxylase: 504257.30, 504257.60, 509167.120.
3. S-Adenosylmethioninamine <=> 5'-Methylthioadenosine. S-Adenosylmethioninamine + Putrescine <=> 5'-Methylthioadenosine + Spermidine (R01920, EC 2.5.1.16). Catalysed by spermidine synthase: 503855.20, 504033.130, 510337.40, 510339.50.
4. 5'-Methylthioadenosine <=> 5-Methylthio-D-ribose. Reaction R01401. No gene is listed for this step.
5. 5-Methylthio-D-ribose <=> S-Methyl-5-thio-D-ribose 1-phosphate. Reaction R04143. No gene is listed for this step.
  Alternative to steps 4-5: 5'-Methylthioadenosine <=> S-Methyl-5-thio-D-ribose 1-phosphate. 5'-Methylthioadenosine + Orthophosphate <=> Adenine + S-Methyl-5-thio-D-ribose 1-phosphate (R01402, EC 2.4.2.28). Catalysed by 5'-methylthioadenosine phosphorylase: 506789.280, 508387.20.
6. S-Methyl-5-thio-D-ribose 1-phosphate <=> S-Methyl-5-thio-D-ribulose 1-phosphate (R04420, EC 5.3.1.23). Catalysed by methylthioribose-1-phosphate isomerase: 508269.30.
7. S-Methyl-5-thio-D-ribulose 1-phosphate <=> 2,3-Diketo-5-methylthiopentyl-1-phosphate. Reaction R07392. No gene is listed for this step.
8. 2,3-Diketo-5-methylthiopentyl-1-phosphate <=> 2-Hydroxy-3-keto-5-methylthiopentenyl-1-phosphate. Reaction R07393. No gene is listed for this step.
9. 2-Hydroxy-3-keto-5-methylthiopentenyl-1-phosphate <=> 1,2-Dihydroxy-5-(methylthio)pent-1-en-3-one. Reaction R07394. No gene is listed for this step.
10. 1,2-Dihydroxy-5-(methylthio)pent-1-en-3-one <=> 4-Methylthio-2-oxobutanoic acid. 1,2-Dihydroxy-5-(methylthio)pent-1-en-3-one + Oxygen <=> 4-Methylthio-2-oxobutanoic acid + Formate (R07364, EC 1.13.11.54). Catalysed by 1,2-dihydroxy-3-keto-5-methylthiopentene dioxygenase: 507873.60, 510691.10.
11. 4-Methylthio-2-oxobutanoic acid <=> L-Methionine. 4-Methylthio-2-oxobutanoic acid + L-Glutamate <=> L-Methionine + 2-Oxoglutarate (R07396, EC 2.6.1.5). Catalysed by tyrosine aminotransferase: 508535.50, 510187.20, 510187.30, 510187.40, 510187.50, 510187.70, 510795.10, 511461.20.

[De novo pyrimidine biosynthesis, glutamine (+ PRPP) => UMP (module M00051, partly present)]
1. L-Glutamine <=> Carbamoyl phosphate. 2 ATP + L-Glutamine + HCO3- + H2O <=> 2 ADP + Orthophosphate + L-Glutamate + Carbamoyl phosphate (R00575, EC 6.3.5.5). Catalysed by carbamoyl-phosphate synthase: 508373.10.
2. Carbamoyl phosphate <=> N-Carbamoyl-L-aspartate. Carbamoyl phosphate + L-Aspartate <=> Orthophosphate + N-Carbamoyl-L-aspartate (R01397, EC 2.1.3.2). Catalysed by aspartate carbamoyltransferase catalytic subunit: 507091.50, 508375.30, 511643.30, 511923.110.
3. N-Carbamoyl-L-aspartate <=> (S)-Dihydroorotate. (S)-Dihydroorotate + H2O <=> N-Carbamoyl-L-aspartate (R01993, EC 3.5.2.3). Catalysed by dihydroorotase: 506747.20, 507059.70, 508373.20.
4. (S)-Dihydroorotate <=> Orotate. (S)-Dihydroorotate + Fumarate <=> Orotate + Succinate (R01867, EC 1.3.98.1). Catalysed by dihydroorotate dehydrogenase (fumarate): 507091.40, 508375.50, 511643.20, 511923.120.
5. Orotate + 5-Phospho-alpha-D-ribose 1-diphosphate <=> Orotidine 5'-phosphate. Orotidine 5'-phosphate + Diphosphate <=> Orotate + 5-Phospho-alpha-D-ribose 1-diphosphate (R01870, EC 2.4.2.10). Catalysed by uridine monophosphate synthetase: 507059.60, 509899.110.
6. Orotidine 5'-phosphate <=> UMP. Orotidine 5'-phosphate <=> UMP + CO2 (R00965, EC 4.1.1.23). Catalysed by orotidine-5'-phosphate decarboxylase: 508373.29; uridine monophosphate synthetase: 507059.60, 509899.110.

[C5 isoprenoid biosynthesis, mevalonate pathway (module M00095, partly present)]
1. Acetyl-CoA <=> Acetoacetyl-CoA. Reaction R00238 (511003.60, 509463.30, 510507.20, 511389.150), as in step 28 of module M00087.
2. Acetoacetyl-CoA + Acetyl-CoA <=> (S)-3-Hydroxy-3-methylglutaryl-CoA. Reaction R01978. No gene is listed for this step.
3. (S)-3-Hydroxy-3-methylglutaryl-CoA <=> (R)-Mevalonate. (R)-Mevalonate + CoA + 2 NADP+ <=> (S)-3-Hydroxy-3-methylglutaryl-CoA + 2 NADPH + 2 H+ (R02082, EC 1.1.1.34). Catalysed by hydroxymethylglutaryl-CoA reductase (NADPH): 506831.40, 509167.20.
4. (R)-Mevalonate <=> (R)-5-Phosphomevalonate. ATP + (R)-Mevalonate <=> ADP + (R)-5-Phosphomevalonate (R02245, EC 2.7.1.36). Catalysed by mevalonate kinase: 436521.9, 509237.10.
5. (R)-5-Phosphomevalonate <=> (R)-5-Diphosphomevalonate. ATP + (R)-5-Phosphomevalonate <=> ADP + (R)-5-Diphosphomevalonate (R03245, EC 2.7.4.2). Catalysed by phosphomevalonate kinase: 507913.20, 508277.140.
6. (R)-5-Diphosphomevalonate <=> Isopentenyl diphosphate. ATP + (R)-5-Diphosphomevalonate <=> ADP + Orthophosphate + Isopentenyl diphosphate + CO2 (R01121, EC 4.1.1.33). Catalysed by diphosphomevalonate decarboxylase: 507993.330, 511281.40.
7. Isopentenyl diphosphate <=> Dimethylallyl diphosphate (R01123, EC 5.3.3.2). Catalysed by isopentenyl-diphosphate Delta-isomerase: 408799.19, 510431.10.

[Ascorbate biosynthesis, animals, glucose-1P => ascorbate (module M00129, partly present)]
1. D-Glucose 1-phosphate <=> UDP-glucose. Reaction R00289 (503521.50, 506359.60, 503493.10, 511761.10), as in step 3 of module M00549.
2. UDP-glucose <=> UDP-glucuronate. UDP-glucose + H2O + 2 NAD+ <=> UDP-glucuronate + 2 NADH + 2 H+ (R00286, EC 1.1.1.22). Catalysed by UDPglucose 6-dehydrogenase: 509715.90, 510105.100.
3. UDP-glucuronate <=> beta-D-Glucuronoside. UDP-glucuronate + ROH <=> UDP + beta-D-Glucuronoside (R01383, EC 2.4.1.17). Catalysed by glucuronosyltransferase: 510761.76.
4. beta-D-Glucuronoside <=> D-Glucuronate. Reaction R01478. No gene is listed for this step.
5. D-Glucuronate <=> L-Gulonate. L-Gulonate + NADP+ <=> D-Glucuronate + NADPH + H+ (R01481, EC 1.1.1.2). Catalysed by alcohol dehydrogenase (NADP+): 504425.60.
6. L-Gulonate <=> L-Gulono-1,4-lactone. Reaction R02933. No gene is listed for this step.
7. L-Gulono-1,4-lactone => Ascorbate. L-Gulono-1,4-lactone + Oxygen <=> L-xylo-Hexulonolactone + Hydrogen peroxide (R03184, EC 1.1.3.8). Catalysed by L-gulonolactone oxidase: 507047.150. Then: Ascorbate <=> L-xylo-Hexulonolactone (R00647). Non-enzymatic. Alternatively: L-Gulono-1,4-lactone + Oxygen <=> Ascorbate + Hydrogen peroxide (R10053, EC 1.1.3.8). Catalysed by L-gulonolactone oxidase: 507047.150.

[Coenzyme A biosynthesis, pantothenate => CoA (module M00120, partly present)]
1. Pantothenate <=> D-4'-Phosphopantothenate. ATP + Pantothenate <=> ADP + D-4'-Phosphopantothenate (R03018, EC 2.7.1.33). Catalysed by type II pantothenate kinase: 506779.80, 511153.120.
2. D-4'-Phosphopantothenate <=> (R)-4'-Phosphopantothenoyl-L-cysteine. ATP + D-4'-Phosphopantothenate + L-Cysteine <=> AMP + Diphosphate + (R)-4'-Phosphopantothenoyl-L-cysteine (R04230, EC 6.3.2.51). Catalysed by phosphopantothenate---cysteine ligase (ATP): 504045.80.
3. (R)-4'-Phosphopantothenoyl-L-cysteine <=> Pantetheine 4'-phosphate. (R)-4'-Phosphopantothenoyl-L-cysteine <=> Pantetheine 4'-phosphate + CO2 (R03269, EC 4.1.1.36). Catalysed by phosphopantothenoylcysteine decarboxylase: 507021.110.
4. Pantetheine 4'-phosphate <=> Dephospho-CoA. Reaction R03035. No gene is listed for this step.
5. Dephospho-CoA <=> CoA. ATP + Dephospho-CoA <=> ADP + CoA (R00130, EC 2.7.1.24). Catalysed by dephospho-CoA kinase: 511825.210.

[C4-dicarboxylic acid cycle, NAD - malic enzyme type (module M00171, partly present)]
1. Phosphoenolpyruvate <=> Oxaloacetate. Reaction R00345. No gene is listed for this step.
2. Oxaloacetate <=> L-Aspartate. L-Aspartate + 2-Oxoglutarate <=> Oxaloacetate + L-Glutamate (R00355, EC 2.6.1.1). Catalysed by aspartate aminotransferase, cytoplasmic: 503679.10, 503841.70; aspartate aminotransferase, mitochondrial: 510945.70.
3. L-Aspartate <=> Oxaloacetate. Reaction R00355 (503679.10, 503841.70, 510945.70), as in step 2 of module M00171.
4. Oxaloacetate <=> (S)-Malate. Reaction R00342 (506937.10, 510437.40, 506195.110, 506503.69, 507883.100, 507883.109, 511293.69), as in step 10 of module M00009.
5. (S)-Malate <=> Pyruvate. Reaction R00214. No gene is listed for this step.
6. Pyruvate <=> L-Alanine. L-Alanine + 2-Oxoglutarate <=> Pyruvate + L-Glutamate (R00258, EC 2.6.1.2). Catalysed by alanine transaminase: 506529.420, 506529.430, 510889.120, 510889.140.
7. L-Alanine <=> Pyruvate. Reaction R00258 (506529.420, 506529.430, 510889.120, 510889.140), as in step 6 of module M00171.
8. Pyruvate <=> Phosphoenolpyruvate. ATP + Pyruvate + Orthophosphate <=> AMP + Phosphoenolpyruvate + Diphosphate (R00206, EC 2.7.9.1). Catalysed by pyruvate, orthophosphate dikinase: 506297.190, 510101.140.

[Methionine degradation (module M00035, partly present)]
1. L-Methionine <=> S-Adenosyl-L-methionine. Reaction R00177 (506945.160, 510445.50), as in step 1 of module M00034.
2. S-Adenosyl-L-methionine <=> S-Adenosyl-L-homocysteine. Reaction R04858. No gene is listed for this step.
3. S-Adenosyl-L-homocysteine <=> L-Homocysteine. S-Adenosyl-L-homocysteine + H2O <=> Adenosine + L-Homocysteine (R00192, EC 3.13.2.1). Catalysed by adenosylhomocysteinase: 511229.50, 511589.200.
4. L-Serine + L-Homocysteine <=> L-Cystathionine. L-Serine + L-Homocysteine <=> L-Cystathionine + H2O (R01290, EC 4.2.1.22). Catalysed by cystathionine beta-synthase: 506905.50, 508175.360, 508177.110, 508177.120, 508241.140, 509149.9, 510381.10, 511691.10, 511691.20.

[Inositol phosphate metabolism, PI=> PIP2 => Ins(1,4,5)P3 => Ins(1,3,4,5)P4 (module M00130, partly present)]
1. 1-Phosphatidyl-D-myo-inositol <=> 1-Phosphatidyl-1D-myo-inositol 4-phosphate. ATP + 1-Phosphatidyl-D-myo-inositol <=> ADP + 1-Phosphatidyl-1D-myo-inositol 4-phosphate (R03361, EC 2.7.1.67). Catalysed by phosphatidylinositol 4-kinase A: 510003.30; phosphatidylinositol 4-kinase B: 505987.70, 508695.20.
2. 1-Phosphatidyl-1D-myo-inositol 4-phosphate <=> 1-Phosphatidyl-D-myo-inositol 4,5-bisphosphate. ATP + 1-Phosphatidyl-1D-myo-inositol 4-phosphate <=> ADP + 1-Phosphatidyl-D-myo-inositol 4,5-bisphosphate (R03469, EC 2.7.1.68). Catalysed by 1-phosphatidylinositol-4-phosphate 5-kinase: 504057.104, 509715.120, 510105.130.
3. 1-Phosphatidyl-D-myo-inositol 4,5-bisphosphate <=> D-myo-Inositol 1,4,5-trisphosphate. 1-Phosphatidyl-D-myo-inositol 4,5-bisphosphate + H2O <=> D-myo-Inositol 1,4,5-trisphosphate + 1,2-Diacyl-sn-glycerol (R03435, EC 3.1.4.11). Catalysed by phosphatidylinositol phospholipase C, delta: 504149.160.
4. D-myo-Inositol 1,4,5-trisphosphate <=> 1D-myo-Inositol 1,3,4,5-tetrakisphosphate. Reaction R03433. No gene is listed for this step.

[Sphingosine biosynthesis (module M00099, partly present)]
1. Palmitoyl-CoA <=> 3-Dehydrosphinganine. Palmitoyl-CoA + L-Serine <=> 3-Dehydrosphinganine + CoA + CO2 (R01281, EC 2.3.1.50). Catalysed by serine palmitoyltransferase: 503453.100, 506405.50, 506959.70.
2. 3-Dehydrosphinganine <=> Sphinganine. Sphinganine + NADP+ <=> 3-Dehydrosphinganine + NADPH + H+ (R02978, EC 1.1.1.102). Catalysed by 3-dehydrosphinganine reductase: 506959.64, 510997.10.
3. Sphinganine <=> Dihydroceramide. Reaction R06517. No gene is listed for this step.
4. Dihydroceramide <=> N-Acylsphingosine. Dihydroceramide + 2 Ferrocytochrome b5 + Oxygen + 2 H+ <=> N-Acylsphingosine + 2 Ferricytochrome b5 + 2 H2O (R06519, EC 1.14.19.17). Catalysed by sphingolipid 4-desaturase/C4-monooxygenase: 510565.20.
5. N-Acylsphingosine <=> Sphingosine. Reaction R01494. No gene is listed for this step.

[Galactose degradation, Leloir pathway, galactose => alpha-D-glucose-1P (module M00632, partly present)]
1. D-Galactose <=> alpha-D-Galactose (R10619, EC 5.1.3.3). Catalysed by aldose 1-epimerase: 504425.90, 509331.180.
2. alpha-D-Galactose <=> alpha-D-Galactose 1-phosphate. ATP + alpha-D-Galactose <=> ADP + alpha-D-Galactose 1-phosphate (R01092, EC 2.7.1.6). Catalysed by galactokinase: 507001.110, 507009.40, 508465.90, 510667.120.
3. alpha-D-Galactose 1-phosphate + UDP-glucose <=> UDP-alpha-D-galactose + D-Glucose 1-phosphate. Reaction R00955. No gene is listed for this step.
4. UDP-alpha-D-galactose <=> UDP-glucose. Reaction R00291 (506303.50, 506811.190), as in step 1 of module M01004.

[N-glycan precursor trimming (module M00073, partly present)]
1. (Glc)3 (GlcNAc)2 (Man)9 (Asn)1 <=> (Glc)2 (GlcNAc)2 (Man)9 (Asn)1. H2O + G00009 <=> beta-D-Glucose + G00171 (R05979, EC 3.2.1.106). Catalysed by mannosyl-oligosaccharide glucosidase: 509201.10, 510895.9, 511015.10, 511805.10.
2. (Glc)2 (GlcNAc)2 (Man)9 (Asn)1 <=> (Glc)1 (GlcNAc)2 (Man)9 (Asn)1. H2O + G00171 <=> D-Glucose + G00010 (R05980, EC 3.2.1.207). Catalysed by mannosyl-oligosaccharide alpha-1,3-glucosidase: 507993.260, 511279.60.
3. (Glc)1 (GlcNAc)2 (Man)9 (Asn)1 <=> (GlcNAc)2 (Man)9 (Asn)1. H2O + G00010 <=> D-Glucose + G00011 (R05981, EC 3.2.1.207). Catalysed by mannosyl-oligosaccharide alpha-1,3-glucosidase: 507993.260, 511279.60.
4. (GlcNAc)2 (Man)9 (Asn)1 <=> (GlcNAc)2 (Man)8 (Asn)1. Reaction R06722. No gene is listed for this step.
5. (GlcNAc)2 (Man)8 (Asn)1 <=> (GlcNAc)2 (Man)5 (Asn)1. Reaction R12479. No gene is listed for this step.

[Proline metabolism (module M00972, partly present)]
1. L-Ornithine <=> L-Glutamate 5-semialdehyde. Reaction R00667. No gene is listed for this step.
2. L-Glutamate 5-semialdehyde <=> (S)-1-Pyrroline-5-carboxylate. L-Glutamate 5-semialdehyde <=> (S)-1-Pyrroline-5-carboxylate + H2O (R03314). Non-enzymatic.
3. (S)-1-Pyrroline-5-carboxylate <=> L-Proline. L-Proline + NAD+ <=> (S)-1-Pyrroline-5-carboxylate + NADH + H+ (R01248, EC 1.5.1.2). Catalysed by pyrroline-5-carboxylate reductase: 506857.20, 509207.90. Alternatively: L-Proline + NADP+ <=> (S)-1-Pyrroline-5-carboxylate + NADPH + H+ (R01251, EC 1.5.1.2). Catalysed by pyrroline-5-carboxylate reductase: 506857.20, 509207.90.
4. L-Proline <=> (S)-1-Pyrroline-5-carboxylate. Reaction R01253 (506411.30), as in step 1 of module M00970.

[C10-C20 isoprenoid biosynthesis, bacteria (module M00364, partly present)]
1. Dimethylallyl diphosphate + Isopentenyl diphosphate <=> Geranyl diphosphate. Dimethylallyl diphosphate + Isopentenyl diphosphate <=> Diphosphate + Geranyl diphosphate (R01658, EC 2.5.1.1). Catalysed by farnesyl diphosphate synthase: 508323.9, 511823.70.
2. Geranyl diphosphate + Isopentenyl diphosphate <=> trans,trans-Farnesyl diphosphate. Geranyl diphosphate + Isopentenyl diphosphate <=> Diphosphate + trans,trans-Farnesyl diphosphate (R02003, EC 2.5.1.10). Catalysed by farnesyl diphosphate synthase: 508323.9, 511823.70.
3. trans,trans-Farnesyl diphosphate + Isopentenyl diphosphate <=> Geranylgeranyl diphosphate. Reaction R02061. No gene is listed for this step.

[Inositol phosphate metabolism, Ins(1,3,4,5)P4 => Ins(1,3,4)P3 => myo-inositol (module M00131, partly present)]
1. 1D-myo-Inositol 1,3,4,5-tetrakisphosphate <=> 1D-myo-Inositol 1,3,4-trisphosphate. 1D-myo-Inositol 1,3,4,5-tetrakisphosphate + H2O <=> 1D-myo-Inositol 1,3,4-trisphosphate + Orthophosphate (R03430, EC 3.1.3.56). Catalysed by inositol polyphosphate 5-phosphatase INPP5A: 510101.130.
2. 1D-myo-Inositol 1,3,4-trisphosphate <=> D-myo-Inositol 3,4-bisphosphate. Reaction R03427. No gene is listed for this step.
3. D-myo-Inositol 3,4-bisphosphate <=> 1D-myo-Inositol 3-phosphate. Reaction R04372. No gene is listed for this step.
4. 1D-myo-Inositol 3-phosphate <=> myo-Inositol. 1D-myo-Inositol 3-phosphate + H2O <=> myo-Inositol + Orthophosphate (R01187, EC 3.1.3.25). Catalysed by myo-inositol-1(or 4)-monophosphatase: 507047.120, 509179.140.

[Glutathione biosynthesis, glutamate => glutathione (module M00118, partly present)]
1. L-Glutamate <=> gamma-L-Glutamyl-L-cysteine. ATP + L-Glutamate + L-Cysteine <=> ADP + Orthophosphate + gamma-L-Glutamyl-L-cysteine (R00894, EC 6.3.2.2). Catalysed by glutamate---cysteine ligase catalytic subunit: 507625.99, 507787.100.
2. gamma-L-Glutamyl-L-cysteine <=> Glutathione. ATP + gamma-L-Glutamyl-L-cysteine + Glycine <=> ADP + Orthophosphate + Glutathione (R00497, EC 6.3.2.3). Catalysed by glutathione synthase: 506659.30, 508865.10.

[Triacylglycerol biosynthesis (module M00089, partly present)]
1. sn-Glycerol 3-phosphate <=> 1-Acyl-sn-glycerol 3-phosphate. sn-Glycerol 3-phosphate + Acyl-CoA <=> 1-Acyl-sn-glycerol 3-phosphate + CoA (R00851, EC 2.3.1.15). Catalysed by glycerol-3-phosphate O-acyltransferase / dihydroxyacetone phosphate acyltransferase: 504867.90, 510943.150.
2. 1-Acyl-sn-glycerol 3-phosphate <=> Phosphatidate. Reaction R02241. No gene is listed for this step.
3. Phosphatidate <=> 1,2-Diacyl-sn-glycerol. Phosphatidate + H2O <=> 1,2-Diacyl-sn-glycerol + Orthophosphate (R02239, EC 3.1.3.4). Catalysed by phosphatidate phosphatase LPIN: 509153.60, 510305.30.
4. 1,2-Diacyl-sn-glycerol <=> Triacylglycerol. Reaction R02251. No gene is listed for this step.

[Phosphatidylethanolamine (PE) biosynthesis, PA => PS => PE (module M00093, partly present)]
1. Phosphatidate <=> CDP-diacylglycerol. CTP + Phosphatidate <=> Diphosphate + CDP-diacylglycerol (R01799, EC 2.7.7.41). Catalysed by phosphatidate cytidylyltransferase: 511237.40.
2. CDP-diacylglycerol <=> Phosphatidylserine. Reaction R01800. No gene is listed for this step.
3. Phosphatidylserine <=> Phosphatidylethanolamine. Phosphatidylserine <=> Phosphatidylethanolamine + CO2 (R02055, EC 4.1.1.65). Catalysed by phosphatidylserine decarboxylase: 407335.9.

[Further reactions]
  Acetyl-[acyl-carrier protein] + Malonyl-[acyl-carrier protein] <=> Acetoacetyl-[acp]. Acetyl-[acyl-carrier protein] + Malonyl-[acyl-carrier protein] <=> Acetoacetyl-[acp] + CO2 + Acyl-carrier protein (R04355, EC 2.3.1.179). Catalysed by 3-oxoacyl-[acyl-carrier-protein] synthase II: 504157.20, 511109.120.
  Acetoacetyl-[acp] <=> (3R)-3-Hydroxybutanoyl-[acyl-carrier protein]. (3R)-3-Hydroxybutanoyl-[acyl-carrier protein] + NADP+ <=> Acetoacetyl-[acp] + NADPH + H+ (R04533, EC 1.1.1.100). Catalysed by 3-oxoacyl-[acyl-carrier protein] reductase: 511627.150.
  Butyryl-[acp] + Malonyl-[acyl-carrier protein] <=> 3-Oxohexanoyl-[acp]. Butyryl-[acp] + Malonyl-[acyl-carrier protein] <=> 3-Oxohexanoyl-[acp] + CO2 + Acyl-carrier protein (R04952, EC 2.3.1.179). Catalysed by 3-oxoacyl-[acyl-carrier-protein] synthase II: 504157.20, 511109.120.
  3-Oxohexanoyl-[acp] <=> (3R)-3-Hydroxyhexanoyl-[acyl-carrier protein]. (3R)-3-Hydroxyhexanoyl-[acyl-carrier protein] + NADP+ <=> 3-Oxohexanoyl-[acp] + NADPH + H+ (R04953, EC 1.1.1.100). Catalysed by 3-oxoacyl-[acyl-carrier protein] reductase: 511627.150.
  Hexanoyl-[acp] + Malonyl-[acyl-carrier protein] <=> 3-Oxooctanoyl-[acp]. Hexanoyl-[acp] + Malonyl-[acyl-carrier protein] <=> 3-Oxooctanoyl-[acp] + CO2 + Acyl-carrier protein (R04957, EC 2.3.1.179). Catalysed by 3-oxoacyl-[acyl-carrier-protein] synthase II: 504157.20, 511109.120.
  3-Oxooctanoyl-[acp] <=> (3R)-3-Hydroxyoctanoyl-[acyl-carrier protein]. (3R)-3-Hydroxyoctanoyl-[acyl-carrier protein] + NADP+ <=> 3-Oxooctanoyl-[acp] + NADPH + H+ (R04536, EC 1.1.1.100). Catalysed by 3-oxoacyl-[acyl-carrier protein] reductase: 511627.150.
  Octanoyl-[acp] + Malonyl-[acyl-carrier protein] <=> 3-Oxodecanoyl-[acp]. Octanoyl-[acp] + Malonyl-[acyl-carrier protein] <=> 3-Oxodecanoyl-[acp] + CO2 + Acyl-carrier protein (R04960, EC 2.3.1.179). Catalysed by 3-oxoacyl-[acyl-carrier-protein] synthase II: 504157.20, 511109.120.
  3-Oxodecanoyl-[acp] <=> (3R)-3-Hydroxydecanoyl-[acyl-carrier protein]. (3R)-3-Hydroxydecanoyl-[acyl-carrier protein] + NADP+ <=> 3-Oxodecanoyl-[acp] + NADPH (R04534, EC 1.1.1.100). Catalysed by 3-oxoacyl-[acyl-carrier protein] reductase: 511627.150.
  Decanoyl-[acp] + Malonyl-[acyl-carrier protein] <=> 3-Oxododecanoyl-[acp]. Decanoyl-[acp] + Malonyl-[acyl-carrier protein] <=> 3-Oxododecanoyl-[acp] + CO2 + Acyl-carrier protein (R04963, EC 2.3.1.179). Catalysed by 3-oxoacyl-[acyl-carrier-protein] synthase II: 504157.20, 511109.120.
  3-Oxododecanoyl-[acp] <=> (3R)-3-Hydroxydodecanoyl-[acyl-carrier protein]. (3R)-3-Hydroxydodecanoyl-[acyl-carrier protein] + NADP+ <=> 3-Oxododecanoyl-[acp] + NADPH + H+ (R04964, EC 1.1.1.100). Catalysed by 3-oxoacyl-[acyl-carrier protein] reductase: 511627.150.
  Dodecanoyl-[acyl-carrier protein] + Malonyl-[acyl-carrier protein] <=> 3-Oxotetradecanoyl-[acp]. Dodecanoyl-[acyl-carrier protein] + Malonyl-[acyl-carrier protein] <=> 3-Oxotetradecanoyl-[acp] + CO2 + Acyl-carrier protein (R04726, EC 2.3.1.179). Catalysed by 3-oxoacyl-[acyl-carrier-protein] synthase II: 504157.20, 511109.120.
  3-Oxotetradecanoyl-[acp] <=> (3R)-3-Hydroxytetradecanoyl-[acyl-carrier protein]. (3R)-3-Hydroxytetradecanoyl-[acyl-carrier protein] + NADP+ <=> 3-Oxotetradecanoyl-[acp] + NADPH + H+ (R04566, EC 1.1.1.100). Catalysed by 3-oxoacyl-[acyl-carrier protein] reductase: 511627.150.
  Tetradecanoyl-[acp] + Malonyl-[acyl-carrier protein] <=> 3-Oxohexadecanoyl-[acp]. Tetradecanoyl-[acp] + Malonyl-[acyl-carrier protein] <=> 3-Oxohexadecanoyl-[acp] + CO2 + Acyl-carrier protein (R04968, EC 2.3.1.179). Catalysed by 3-oxoacyl-[acyl-carrier-protein] synthase II: 504157.20, 511109.120.
  3-Oxohexadecanoyl-[acp] <=> (3R)-3-Hydroxypalmitoyl-[acyl-carrier protein]. (3R)-3-Hydroxypalmitoyl-[acyl-carrier protein] + NADP+ <=> 3-Oxohexadecanoyl-[acp] + NADPH + H+ (R04543, EC 1.1.1.100). Catalysed by 3-oxoacyl-[acyl-carrier protein] reductase: 511627.150.
  Cycloartenol <=> 24-Methylidenecycloartanol. Cycloartenol + S-Adenosyl-L-methionine <=> 24-Methylidenecycloartanol + S-Adenosyl-L-homocysteine (R07481, EC 2.1.1.41). Catalysed by sterol 24-C-methyltransferase: 504191.10, 505683.10, 510185.10.
  Obtusifoliol <=> 4alpha-Methyl-5alpha-ergosta-8,14,24(28)-trien-3beta-ol. Obtusifoliol + 3 [Reduced NADPH---hemoprotein reductase] + 3 Oxygen <=> 4alpha-Methyl-5alpha-ergosta-8,14,24(28)-trien-3beta-ol + Formate + 3 [Oxidized NADPH---hemoprotein reductase] + 4 H2O (R05731, EC 1.14.14.154). Catalysed by sterol 14alpha-demethylase: 506297.260, 510101.50.
  4alpha-Methyl-5alpha-ergosta-8,14,24(28)-trien-3beta-ol <=> 4alpha-Methylfecosterol. 4alpha-Methyl-5alpha-ergosta-8,14,24(28)-trien-3beta-ol + NADPH + H+ <=> 4alpha-Methylfecosterol + NADP+ (R07483, EC 1.3.1.70). Catalysed by Delta14-sterol reductase: 507129.30, 507969.60.
  Delta7-Avenasterol <=> 5-Dehydroavenasterol. Delta7-Avenasterol + 2 Ferrocytochrome b5 + Oxygen + 2 H+ <=> 5-Dehydroavenasterol + 2 Ferricytochrome b5 + 2 H2O (R07486, EC 1.14.19.20). Catalysed by Delta7-sterol 5-desaturase: 473111.10, 507853.10.
  Acetyl-CoA <=> Malonyl-CoA. ATP + Acetyl-CoA + HCO3- <=> ADP + Orthophosphate + Malonyl-CoA (R00742, EC 6.4.1.2). Catalysed by acetyl-CoA carboxylase / biotin carboxylase 1: 508369.50.
  3-Hydroxypropionyl-CoA <=> Propenoyl-CoA. 3-Hydroxypropionyl-CoA <=> Propenoyl-CoA + H2O (R03045, EC 4.2.1.17). Catalysed by enoyl-CoA hydratase: 508153.130.
  Lathosterol <=> 7-Dehydrocholesterol. Lathosterol + 2 Ferrocytochrome b5 + Oxygen + 2 H+ <=> 7-Dehydrocholesterol + 2 Ferricytochrome b5 + 2 H2O (R07215, EC 1.14.19.20). Catalysed by Delta7-sterol 5-desaturase: 473111.10, 507853.10.
  3-Oxo-OPC8-CoA <=> OPC6-CoA. OPC6-CoA + Acetyl-CoA <=> CoA + 3-Oxo-OPC8-CoA (R07891, EC 2.3.1.16). Catalysed by acetyl-CoA acyltransferase: 509463.30, 510507.20, 511389.150.
  3-Oxo-OPC6-CoA <=> OPC4-CoA. OPC4-CoA + Acetyl-CoA <=> CoA + 3-Oxo-OPC6-CoA (R07895, EC 2.3.1.16). Catalysed by acetyl-CoA acyltransferase: 509463.30, 510507.20, 511389.150.
  3-Oxo-OPC4-CoA <=> (+)-7-Isojasmonic acid CoA. (+)-7-Isojasmonic acid CoA + Acetyl-CoA <=> CoA + 3-Oxo-OPC4-CoA (R07899, EC 2.3.1.16). Catalysed by acetyl-CoA acyltransferase: 509463.30, 510507.20, 511389.150.
  2-Oxoglutarate <=> L-Glutamate. L-Glutamate + NADP+ + H2O <=> 2-Oxoglutarate + Ammonia + NADPH + H+ (R00248, EC 1.4.1.4). Catalysed by glutamate dehydrogenase (NADP+): 507875.20, 508111.30.
  7,8-Dihydroneopterin 3'-triphosphate <=> 7,8-Dihydroneopterin. 7,8-Dihydroneopterin 3'-triphosphate + 3 H2O <=> 7,8-Dihydroneopterin + 3 Orthophosphate (R04620, EC 3.1.3.1). Catalysed by alkaline phosphatase D: 508889.10, 509803.30.
  Dihydropteroate <=> Dihydrofolate. ATP + Dihydropteroate + L-Glutamate <=> ADP + Orthophosphate + Dihydrofolate (R02237, EC 6.3.2.17). Catalysed by folylpolyglutamate synthase: 509715.70, 510105.80.
  Dihydrofolate <=> Tetrahydrofolate. Tetrahydrofolate + NAD+ <=> Dihydrofolate + NADH + H+ (R00936, EC 1.5.1.3). Catalysed by dihydrofolate reductase / thymidylate synthase: 509153.90.
  Dihydrofolate <=> Tetrahydrofolate. Tetrahydrofolate + NADP+ <=> Dihydrofolate + NADPH + H+ (R00939, EC 1.5.1.3). Catalysed by dihydrofolate reductase / thymidylate synthase: 509153.90.
  1-(5'-Phosphoribosyl)-5-amino-4-(N-succinocarboxamide)-imidazole <=> 1-(5'-Phosphoribosyl)-5-amino-4-imidazolecarboxamide. 1-(5'-Phosphoribosyl)-5-amino-4-(N-succinocarboxamide)-imidazole <=> Fumarate + 1-(5'-Phosphoribosyl)-5-amino-4-imidazolecarboxamide (R04559, EC 4.3.2.2). Catalysed by adenylosuccinate lyase: 503855.30, 510337.30.
  5-Oxopentanoate <=> Glutarate. 5-Oxopentanoate + NAD+ + H2O <=> Glutarate + NADH + H+ (R02401, EC 1.2.1.20). Catalysed by succinate-semialdehyde dehydrogenase / glutarate-semialdehyde dehydrogenase: 507641.60.
  Glutaryl-CoA <=> Crotonoyl-CoA. Glutaryl-CoA + Electron-transferring flavoprotein <=> Crotonoyl-CoA + Reduced electron-transferring flavoprotein + CO2 (R02488, EC 1.3.8.6). Catalysed by glutaryl-CoA dehydrogenase: 508951.40, 510121.40.
  L-Glutamate <=> L-Glutamyl-tRNA(Glu). tRNA(Glu) + L-Glutamate + ATP <=> L-Glutamyl-tRNA(Glu) + Diphosphate + AMP (R05578, EC 6.1.1.17). Catalysed by glutamyl-tRNA synthetase: 506831.70, 511731.60.
  Malonyl-[acp] methyl ester <=> 3-Ketoglutaryl-[acp] methyl ester. Malonyl-[acp] methyl ester + Malonyl-[acyl-carrier protein] <=> 3-Ketoglutaryl-[acp] methyl ester + CO2 + Acyl-carrier protein (R10115, EC 2.3.1.179). Catalysed by 3-oxoacyl-[acyl-carrier-protein] synthase II: 504157.20, 511109.120.
  3-Ketoglutaryl-[acp] methyl ester <=> 3-Hydroxyglutaryl-[acp] methyl ester. 3-Ketoglutaryl-[acp] methyl ester + NADPH + H+ <=> 3-Hydroxyglutaryl-[acp] methyl ester + NADP+ (R10116, EC 1.1.1.100). Catalysed by 3-oxoacyl-[acyl-carrier protein] reductase: 511627.150.
  Glutaryl-[acp] methyl ester <=> 3-Ketopimeloyl-[acp] methyl ester. Glutaryl-[acp] methyl ester + Malonyl-[acyl-carrier protein] <=> 3-Ketopimeloyl-[acp] methyl ester + CO2 + Acyl-carrier protein (R10119, EC 2.3.1.179). Catalysed by 3-oxoacyl-[acyl-carrier-protein] synthase II: 504157.20, 511109.120.
  3-Ketopimeloyl-[acp] methyl ester <=> 3-Hydroxypimeloyl-[acp] methyl ester. 3-Ketopimeloyl-[acp] methyl ester + NADPH + H+ <=> 3-Hydroxypimeloyl-[acp] methyl ester + NADP+ (R10120, EC 1.1.1.100). Catalysed by 3-oxoacyl-[acyl-carrier protein] reductase: 511627.150.
  Riboflavin <=> FMN. ATP + Riboflavin <=> ADP + FMN (R00549, EC 2.7.1.26). Catalysed by riboflavin kinase: 510661.174, 510741.80.
  FMN <=> FAD. ATP + FMN <=> Diphosphate + FAD (R00161, EC 2.7.7.2). Catalysed by FAD synthetase: 511151.50.
  1-Phosphatidyl-D-myo-inositol <=> (GlcNAc)1 (Ino-P)1. UDP-N-acetyl-D-glucosamine + 1-Phosphatidyl-D-myo-inositol <=> UDP + G00143 (R05916, EC 2.4.1.198). Catalysed by phosphatidylinositol N-acetylglucosaminyltransferase subunit A: 509215.16, 510259.18; phosphatidylinositol N-acetylglucosaminyltransferase subunit H: 511655.10; phosphatidylinositol N-acetylglucosaminyltransferase subunit C: 503781.20, 507639.100; phosphatidylinositol N-acetylglucosaminyltransferase subunit P: 508307.100; dolichol phosphate-mannose biosynthesis regulatory protein: 504881.14, 506579.119.
  (GlcNAc)1 (Ino-P)1 <=> (GlcN)1 (Ino-P)1. G00143 + H2O <=> G00144 + Acetate (R05917, EC 3.5.1.89). Catalysed by N-acetylglucosaminylphosphatidylinositol deacetylase: 504005.20, 511481.40.
  (GlcN)1 (Ino(acyl)-P)1 <=> (GlcN)1 (Ino(acyl)-P)1 (Man)1. Dolichyl phosphate D-mannose + G00145 <=> Dolichyl phosphate + G00146 (R05919, EC 2.4.1.-). Catalysed by GPI mannosyltransferase 1 subunit M: 503909.100, 511507.50.
  (GlcN)1 (Ino(acyl)-P)1 (Man)2 (EtN)1 (P)1 <=> (GlcN)1 (Ino(acyl)-P)1 (Man)3 (EtN)1 (P)1. Dolichyl phosphate D-mannose + G00148 <=> Dolichyl phosphate + G00149 (R05922, EC 2.4.1.-). Catalysed by GPI mannosyltransferase 3: 503527.40.
